One subsystem of EColiCore2 (ECC2) (cnapy-org/CNApy), a genome-scale metabolic model of Escherichia coli str. K-12 substr. MG1655: 6 reactions and 7 genes.
The model file names no subsystems; reactions are grouped by the subsystem or pathway that their identifiers have in BiGG, VMH, KEGG or MetaCyc, so a group may be only a fragment of its pathway.

1. Formate-tetrahydrofolate ligase, EC 6.3.4.3
   ATP + 5,6,7,8-Tetrahydrofolate + forBIO → 10-Formyltetrahydrofolate + ADP + Phosphate  (cytosol)

2. Methenyltetrahydrofolate cyclohydrolase, EC 3.5.4.9, 1.5.1.15
   H2O + 5,10-Methenyltetrahydrofolate ⇌ 10-Formyltetrahydrofolate + H+  (cytosol)
   Genes: folD

3. Glycolaldehyde dehydrogenase, EC 1.2.1.21
   Glycolaldehyde + H2O + Nicotinamide adenine dinucleotide → Glycolate + 2 H+ + Nicotinamide adenine dinucleotide - reduced  (cytosol)
   Genes: aldA

4. Glycine Cleavage System, EC 1.4.4.2, 1.8.1.4, 2.1.2.10
   Glycine + Nicotinamide adenine dinucleotide + 5,6,7,8-Tetrahydrofolate → CO2 + 5,10-Methylenetetrahydrofolate + Nicotinamide adenine dinucleotide - reduced + Ammonium  (cytosol)
   Genes: gcvH and gcvP and gcvT and lpd

5. Methylenetetrahydrofolate dehydrogenase (NADP), EC 1.5.1.5
   5,10-Methylenetetrahydrofolate + Nicotinamide adenine dinucleotide phosphate ⇌ 5,10-Methenyltetrahydrofolate + Nicotinamide adenine dinucleotide phosphate - reduced  (cytosol)
   Genes: folD

6. 5,10-methylenetetrahydrofolate reductase (NADH), EC 1.5.1.20
   2 H+ + 5,10-Methylenetetrahydrofolate + Nicotinamide adenine dinucleotide - reduced → 5-Methyltetrahydrofolate + Nicotinamide adenine dinucleotide  (cytosol)
   Genes: metF

Subsystem: Folate Metabolism